# Metabolic pathways - Corynebacterium casei (part 4 of 6)
KEGG pathway ccg01100
Organism: Corynebacterium casei (Prokaryotes > Bacteria > Actinomycetota > Corynebacterium)
Genes are placed on KEGG's reference pathway by orthology. The organism may not use every step.

Tyrosine biosynthesis, chorismate => HPP => tyrosine (module M00025, partly present)
(2) Prephenate <=> 3-(4-Hydroxyphenyl)pyruvate. Prephenate + NAD+ <=> 3-(4-Hydroxyphenyl)pyruvate + CO2 + NADH + H+ (R01728, EC 1.3.1.12). Catalysed by prephenate dehydrogenase: CCASEI_01575.
(3) 3-(4-Hydroxyphenyl)pyruvate <=> L-Tyrosine. L-Tyrosine + 2-Oxoglutarate <=> 3-(4-Hydroxyphenyl)pyruvate + L-Glutamate (R00734, EC 2.6.1.9). Catalysed by histidinol-phosphate aminotransferase: CCASEI_05730, CCASEI_13910.

GABA (gamma-Aminobutyrate) shunt (module M00027, partly present)
(1) L-Glutamate <=> 4-Aminobutanoate. Reaction R00261. No gene is listed for this step.
(2) 4-Aminobutanoate <=> Succinate semialdehyde. 4-Aminobutanoate + 2-Oxoglutarate <=> Succinate semialdehyde + L-Glutamate (R01648, EC 2.6.1.19). Catalysed by 4-aminobutyrate aminotransferase / (S)-3-amino-2-methylpropionate transaminase / 5-aminovalerate transaminase: CCASEI_04040.
(3) Succinate semialdehyde <=> Succinate. Succinate semialdehyde + NAD+ + H2O <=> Succinate + NADH + H+ (R00713, EC 1.2.1.16). Catalysed by succinate-semialdehyde dehydrogenase / glutarate-semialdehyde dehydrogenase: CCASEI_04250, CCASEI_10865, CCASEI_10895. Alternatively: Succinate semialdehyde + NADP+ + H2O <=> Succinate + NADPH + H+ (R00714, EC 1.2.1.16, 1.2.1.79). Catalysed by succinate-semialdehyde dehydrogenase / glutarate-semialdehyde dehydrogenase: CCASEI_04250, CCASEI_10865, CCASEI_10895.

Assimilatory sulfate reduction, sulfate => H2S (module M00176, partly present)
(1) Sulfate <=> Adenylyl sulfate. ATP + Sulfate <=> Diphosphate + Adenylyl sulfate (R00529, EC 2.7.7.4). Catalysed by sulfate adenylyltransferase subunit 1: CCASEI_12975; sulfate adenylyltransferase subunit 2: CCASEI_12980.
(2) Adenylyl sulfate <=> 3'-Phosphoadenylyl sulfate. Reaction R00509. No gene is listed for this step.
(3) 3'-Phosphoadenylyl sulfate <=> Sulfite. Thioredoxin + 3'-Phosphoadenylyl sulfate <=> Thioredoxin disulfide + Sulfite + Adenosine 3',5'-bisphosphate (R02021, EC 1.8.4.8). Catalysed by phosphoadenosine phosphosulfate reductase: CCASEI_12985.
(4) Sulfite <=> Hydrogen sulfide. Hydrogen sulfide + 6 Oxidized ferredoxin + 3 H2O <=> Sulfite + 6 Reduced ferredoxin + 6 H+ (R00859, EC 1.8.7.1). Catalysed by sulfite reductase (ferredoxin): CCASEI_10810.

Homoprotocatechuate degradation, homoprotocatechuate => 2-oxohept-3-enedioate (module M00533, partly present)
(1) 3,4-Dihydroxyphenylacetate <=> 2-Hydroxy-5-carboxymethylmuconate semialdehyde. Reaction R03303. No gene is listed for this step.
(2) 2-Hydroxy-5-carboxymethylmuconate semialdehyde <=> 5-Carboxymethyl-2-hydroxymuconate. 2-Hydroxy-5-carboxymethylmuconate semialdehyde + NAD+ + H2O <=> 5-Carboxymethyl-2-hydroxymuconate + NADH + H+ (R04418, EC 1.2.1.60). Catalysed by 5-carboxymethyl-2-hydroxymuconic-semialdehyde dehydrogenase: CCASEI_13860.
(3) 5-Carboxymethyl-2-hydroxymuconate <=> 5-Carboxy-2-oxohept-3-enedioate. Reaction R04379. No gene is listed for this step.
(4) 5-Carboxy-2-oxohept-3-enedioate <=> 2-Hydroxyhepta-2,4-dienedioate. 5-Carboxy-2-oxohept-3-enedioate <=> 2-Hydroxyhepta-2,4-dienedioate + CO2 (R04380, EC 4.1.1.68). Catalysed by 5-oxopent-3-ene-1,2,5-tricarboxylate decarboxylase / 2-hydroxyhepta-2,4-diene-1,7-dioate isomerase: CCASEI_13870.
(5) 2-Hydroxyhepta-2,4-dienedioate <=> 2-Oxohept-3-enedioate. 2-Oxohept-3-enedioate <=> 2-Hydroxyhepta-2,4-dienedioate (R04134, EC 5.3.3.-). Catalysed by 5-oxopent-3-ene-1,2,5-tricarboxylate decarboxylase / 2-hydroxyhepta-2,4-diene-1,7-dioate isomerase: CCASEI_13870.

Isoleucine biosynthesis, pyruvate => 2-oxobutanoate (module M00535, partly present)
(1) Pyruvate <=> (R)-2-Methylmalate. Reaction R07399. No gene is listed for this step.
(2) (R)-2-Methylmalate <=> 2-Methylmaleate. (R)-2-Methylmalate <=> 2-Methylmaleate + H2O (R03896, EC 4.2.1.35). Catalysed by 3-isopropylmalate/(R)-2-methylmalate dehydratase large subunit: CCASEI_08060; 3-isopropylmalate/(R)-2-methylmalate dehydratase small subunit: CCASEI_08055.
(3) 2-Methylmaleate <=> D-erythro-3-Methylmalate. 2-Methylmaleate + H2O <=> D-erythro-3-Methylmalate (R03898, EC 4.2.1.35). Catalysed by 3-isopropylmalate/(R)-2-methylmalate dehydratase large subunit: CCASEI_08060; 3-isopropylmalate/(R)-2-methylmalate dehydratase small subunit: CCASEI_08055.
(4) D-erythro-3-Methylmalate <=> 2-Oxobutanoate. 2-Oxobutanoate + CO2 + NADH + H+ <=> D-erythro-3-Methylmalate + NAD+ (R00994, EC 1.1.1.85). Catalysed by 3-isopropylmalate dehydrogenase: CCASEI_08325.

Trehalose biosynthesis, D-glucose-1P => trehalose (module M00565, partly present)
(1) D-Glucose 1-phosphate <=> ADP-glucose. ATP + D-Glucose 1-phosphate <=> Diphosphate + ADP-glucose (R00948, EC 2.7.7.27). Catalysed by glucose-1-phosphate adenylyltransferase: glgC (CCASEI_09000).
(2) ADP-glucose <=> Amylose. Reaction R02421. No gene is listed for this step.
(3) Amylose <=> Starch (R02110, EC 2.4.1.18). Catalysed by 1,4-alpha-glucan branching enzyme: CCASEI_08575.
(4) Starch <=> Maltodextrin. Starch + n H2O <=> (n+1) Maltodextrin (R11261, EC 3.2.1.68). Catalysed by isoamylase: CCASEI_05705.
(5) Maltodextrin <=> 1-alpha-D-[(1->4)-alpha-D-Glucosyl](n-1)-alpha-D-glucopyranoside. Reaction R01824. No gene is listed for this step.
(6) 1-alpha-D-[(1->4)-alpha-D-Glucosyl](n-1)-alpha-D-glucopyranoside <=> alpha,alpha-Trehalose. Reaction R11256. No gene is listed for this step.

Cysteine biosynthesis, methionine => cysteine (module M00609, partly present)
(1) L-Methionine <=> S-Adenosyl-L-methionine. Orthophosphate + Diphosphate + S-Adenosyl-L-methionine <=> ATP + L-Methionine + H2O (R00177, EC 2.5.1.6). Catalysed by S-adenosylmethionine synthetase: CCASEI_07580.
(2) S-Adenosyl-L-methionine <=> S-Adenosyl-L-homocysteine. Reaction R10404. No gene is listed for this step.
(3) S-Adenosyl-L-homocysteine <=> S-Ribosyl-L-homocysteine. S-Adenosyl-L-homocysteine + H2O <=> S-Ribosyl-L-homocysteine + Adenine (R00194, EC 3.2.2.9). Catalysed by adenosylhomocysteine nucleosidase: CCASEI_12970.
(4) S-Ribosyl-L-homocysteine <=> L-Homocysteine. S-Ribosyl-L-homocysteine <=> (S)-4,5-Dihydroxypentane-2,3-dione + L-Homocysteine (R01291, EC 4.4.1.21). Catalysed by S-ribosylhomocysteine lyase: CCASEI_10905.
(5) L-Homocysteine <=> L-Cystathionine. Reaction R10305. No gene is listed for this step.
(6) L-Cystathionine <=> L-Cysteine. Reaction R01001. No gene is listed for this step.

Betaine degradation, bacteria, betaine => pyruvate (module M00975, partly present)
(1) Betaine <=> N,N-Dimethylglycine. Reaction R13016. No gene is listed for this step.
(2) N,N-Dimethylglycine <=> Sarcosine. Reaction R01564 or R01565 or R13028. No gene is listed for this step.
(3) Sarcosine <=> Glycine. Sarcosine + H2O + Oxygen <=> Glycine + Formaldehyde + Hydrogen peroxide (R00610, EC 1.5.3.1). Catalysed by sarcosine oxidase: CCASEI_00925, CCASEI_01105.
(4) Glycine <=> L-Serine. Reaction R00945 (CCASEI_09590), as in step 1 of module M00140.
(5) L-Serine <=> Pyruvate. L-Serine <=> Pyruvate + Ammonia (R00220, EC 4.3.1.17, 4.3.1.19). Catalysed by L-serine dehydratase: CCASEI_06845; threonine dehydratase: CCASEI_05665.

Guanine ribonucleotide degradation, GMP => Urate (module M00959, partly present)
(1) GMP <=> Guanosine. GMP + H2O <=> Guanosine + Orthophosphate (R01227, EC 3.1.3.5). Catalysed by 5'-nucleotidase: CCASEI_06805; 5'-nucleotidase: CCASEI_05070.
(2) Guanosine <=> Guanine. Guanosine + Orthophosphate <=> Guanine + alpha-D-Ribose 1-phosphate (R02147, EC 2.4.2.1). Catalysed by purine-nucleoside/S-methyl-5'-thioadenosine phosphorylase / adenosine deaminase: CCASEI_05530.
(3) Guanine <=> Xanthine. Guanine + H2O <=> Xanthine + Ammonia (R01676, EC 3.5.4.3). Catalysed by guanine deaminase: CCASEI_09030.
(4) Xanthine <=> Urate. Reaction R02103 or R02107. No gene is listed for this step.

Acylglycerol degradation (module M00098, partly present)
(1) Triacylglycerol <=> 1,2-Diacyl-sn-glycerol. Triacylglycerol + H2O <=> 1,2-Diacyl-sn-glycerol + Fatty acid (R02250, EC 3.1.1.3). Catalysed by triacylglycerol lipase: CCASEI_00980.
(2) 1,2-Diacyl-sn-glycerol <=> 1-Acylglycerol. 1,2-Diacyl-sn-glycerol + H2O <=> 1-Acylglycerol + Fatty acid (R02687, EC 3.1.1.3). Catalysed by triacylglycerol lipase: CCASEI_00980.
(3) 1-Acylglycerol <=> Glycerol. Reaction R01351. No gene is listed for this step.

Dissimilatory nitrate reduction, nitrate => ammonia (module M00530, partly present)
(1) Nitrate <=> Nitrite. Nitrite + Acceptor + H2O <=> Nitrate + Reduced acceptor (R00798, EC 1.7.99.-). Catalysed by nitrate reductase / nitrite oxidoreductase, alpha subunit: narZ (CCASEI_08700); nitrate reductase / nitrite oxidoreductase, beta subunit: narY (CCASEI_08705); nitrate reductase gamma subunit: CCASEI_08715. Alternatively: Nitrate + Hydroquinone <=> Nitrite + Quinone + H2O (R09497, EC 1.7.5.1). Catalysed by nitrate reductase / nitrite oxidoreductase, alpha subunit: narZ; nitrate reductase / nitrite oxidoreductase, beta subunit: narY; nitrate reductase gamma subunit: CCASEI_08715.
(2) Nitrite <=> Ammonia. Reaction R00787 or R05712. No gene is listed for this step.

Glycogen degradation, glycogen => glucose-6P (module M00855, partly present)
(1) Starch <=> D-Glucose 1-phosphate. Starch + Orthophosphate <=> Amylose + D-Glucose 1-phosphate (R02111, EC 2.4.1.1). Catalysed by glycogen phosphorylase: CCASEI_05805; 4-alpha-glucanotransferase: CCASEI_04450.
(2) D-Glucose 1-phosphate <=> D-Glucose 6-phosphate (R08639, EC 5.4.2.2). Catalysed by phosphoglucomutase: CCASEI_12010.

Further reactions
- trans-Hexadec-2-enoyl-CoA <=> (S)-3-Hydroxyhexadecanoyl-CoA. (S)-3-Hydroxyhexadecanoyl-CoA <=> trans-Hexadec-2-enoyl-CoA + H2O (R04738, EC 4.2.1.17). Catalysed by enoyl-CoA hydratase: CCASEI_04165.
- trans-Tetradec-2-enoyl-CoA <=> (S)-3-Hydroxytetradecanoyl-CoA. (S)-3-Hydroxytetradecanoyl-CoA <=> trans-Tetradec-2-enoyl-CoA + H2O (R04740, EC 4.2.1.17). Catalysed by enoyl-CoA hydratase: CCASEI_04165.
- 2-trans-Dodecenoyl-CoA <=> (S)-3-Hydroxydodecanoyl-CoA. (S)-3-Hydroxydodecanoyl-CoA <=> 2-trans-Dodecenoyl-CoA + H2O (R04170, EC 4.2.1.17). Catalysed by enoyl-CoA hydratase: CCASEI_04165.
- trans-Dec-2-enoyl-CoA <=> (S)-Hydroxydecanoyl-CoA. (S)-Hydroxydecanoyl-CoA <=> trans-Dec-2-enoyl-CoA + H2O (R04744, EC 4.2.1.17). Catalysed by enoyl-CoA hydratase: CCASEI_04165.
- trans-Oct-2-enoyl-CoA <=> (S)-3-Hydroxyoctanoyl-CoA. (S)-3-Hydroxyoctanoyl-CoA <=> trans-Oct-2-enoyl-CoA + H2O (R04746, EC 4.2.1.17). Catalysed by enoyl-CoA hydratase: CCASEI_04165.
- trans-Hex-2-enoyl-CoA <=> (S)-Hydroxyhexanoyl-CoA. (S)-Hydroxyhexanoyl-CoA <=> trans-Hex-2-enoyl-CoA + H2O (R04749, EC 4.2.1.17). Catalysed by enoyl-CoA hydratase: CCASEI_04165.
- 3-Oxohexanoyl-CoA <=> Butanoyl-CoA + Acetyl-CoA. Acetyl-CoA + Butanoyl-CoA <=> CoA + 3-Oxohexanoyl-CoA (R01177, EC 2.3.1.9). Catalysed by acetyl-CoA C-acetyltransferase: CCASEI_04155, CCASEI_13800.
- Crotonoyl-CoA <=> (S)-3-Hydroxybutanoyl-CoA. (S)-3-Hydroxybutanoyl-CoA <=> Crotonoyl-CoA + H2O (R03026, EC 4.2.1.150, 4.2.1.17). Catalysed by enoyl-CoA hydratase: CCASEI_04165; short-chain-enoyl-CoA hydratase: CCASEI_13715.
- Acetoacetyl-CoA <=> Acetyl-CoA. 2 Acetyl-CoA <=> CoA + Acetoacetyl-CoA (R00238, EC 2.3.1.9). Catalysed by acetyl-CoA C-acetyltransferase: CCASEI_04155, CCASEI_13800.
- 3-Hydroxypropionyl-CoA <=> Propenoyl-CoA. 3-Hydroxypropionyl-CoA <=> Propenoyl-CoA + H2O (R03045, EC 4.2.1.17). Catalysed by enoyl-CoA hydratase: CCASEI_04165.
- Propanoyl-CoA <=> (S)-Methylmalonyl-CoA. ATP + Propanoyl-CoA + HCO3- <=> ADP + Orthophosphate + (S)-Methylmalonyl-CoA (R01859, EC 6.4.1.3). Catalysed by acetyl-CoA/propionyl-CoA/long-chain acyl-CoA carboxylase, biotin carboxylase, biotin carboxyl carrier protein: CCASEI_03530, CCASEI_13285; propionyl-CoA/long-chain acyl-CoA carboxylase carboxyl transferase subunit: CCASEI_03595, CCASEI_03600; acyl-CoA carboxylase epsilon subunit: CCASEI_03590.
- 2-Oxoglutarate <=> L-Glutamate. L-Glutamate + NADP+ + H2O <=> 2-Oxoglutarate + Ammonia + NADPH + H+ (R00248, EC 1.4.1.13, 1.4.1.4). Catalysed by glutamate dehydrogenase (NADP+): CCASEI_05825; glutamate synthase (NADPH) large chain: CCASEI_04875; glutamate synthase (NADPH) small chain: gltD (CCASEI_04870).
- D-Erythrose 4-phosphate + Glycerone phosphate <=> Sedoheptulose 1,7-bisphosphate. Sedoheptulose 1,7-bisphosphate <=> Glycerone phosphate + D-Erythrose 4-phosphate (R01829, EC 4.1.2.13). Catalysed by fructose-bisphosphate aldolase, class II: CCASEI_12815.
- 5'-Methylthioadenosine <=> 5-Methylthio-D-ribose. 5'-Methylthioadenosine + H2O <=> Adenine + 5-Methylthio-D-ribose (R01401, EC 3.2.2.9). Catalysed by adenosylhomocysteine nucleosidase: CCASEI_12970.
- 5'-Methylthioadenosine <=> S-Methyl-5-thio-D-ribose 1-phosphate. 5'-Methylthioadenosine + Orthophosphate <=> Adenine + S-Methyl-5-thio-D-ribose 1-phosphate (R01402, EC 2.4.2.28). Catalysed by purine-nucleoside/S-methyl-5'-thioadenosine phosphorylase / adenosine deaminase: CCASEI_05530.
- Uroporphyrinogen III <=> Precorrin 2. 2 S-Adenosyl-L-methionine + Uroporphyrinogen III <=> 2 S-Adenosyl-L-homocysteine + Precorrin 2 (R03194, EC 2.1.1.107). Catalysed by uroporphyrin-III C-methyltransferase: CCASEI_10790; uroporphyrinogen III methyltransferase / synthase: CCASEI_02325.
- Geranylgeranyl diphosphate <=> Prephytoene diphosphate. 2 Geranylgeranyl diphosphate <=> Diphosphate + Prephytoene diphosphate (R02065, EC 2.5.1.32). Catalysed by 15-cis-phytoene synthase: CCASEI_12500.
- Prephytoene diphosphate <=> 15-cis-Phytoene. Prephytoene diphosphate <=> Diphosphate + 15-cis-Phytoene (R04218, EC 2.5.1.32). Catalysed by 15-cis-phytoene synthase: CCASEI_12500.
- Dolichyl phosphate D-mannose + [Protein]-L-serine <=> (Man)1 (Ser/Thr)1. Dolichyl phosphate D-mannose + [Protein]-L-serine <=> Dolichyl phosphate + G13027 (R07620, EC 2.4.1.109). Catalysed by dolichyl-phosphate-mannose-protein mannosyltransferase: CCASEI_09945.
- 5-Aminopentanoate <=> 5-Oxopentanoate. 5-Aminopentanoate + 2-Oxoglutarate <=> 5-Oxopentanoate + L-Glutamate (R02274, EC 2.6.1.48). Catalysed by 4-aminobutyrate aminotransferase / (S)-3-amino-2-methylpropionate transaminase / 5-aminovalerate transaminase: CCASEI_04040.
- 5-Oxopentanoate <=> Glutarate. 5-Oxopentanoate + NAD+ + H2O <=> Glutarate + NADH + H+ (R02401, EC 1.2.1.20). Catalysed by succinate-semialdehyde dehydrogenase / glutarate-semialdehyde dehydrogenase: CCASEI_04250, CCASEI_10865, CCASEI_10895.
- Glutaryl-CoA <=> Crotonoyl-CoA. Glutaryl-CoA + Electron-transferring flavoprotein <=> Crotonoyl-CoA + Reduced electron-transferring flavoprotein + CO2 (R02488, EC 1.3.8.6). Catalysed by glutaryl-CoA dehydrogenase: CCASEI_04185.
- L-2-Aminoadipate 6-semialdehyde <=> L-2-Aminoadipate (R13037). Catalysed by L-aminoadipate-semialdehyde dehydrogenase: CCASEI_04100.
- L-2-Aminoadipate <=> 2-Oxoadipate. L-2-Aminoadipate + 2-Oxoglutarate <=> 2-Oxoadipate + L-Glutamate (R01939, EC 2.6.1.39). Catalysed by 2-aminoadipate transaminase: CCASEI_03765.
- Precorrin 3A <=> Precorrin 3B. Precorrin 3A + Oxygen + NADH + H+ <=> Precorrin 3B + NAD+ + H2O (R05217, EC 1.14.13.83). Catalysed by precorrin-3B synthase: CCASEI_07170.
- D-Glycerate <=> 2-Phospho-D-glycerate. D-Glycerate + ATP <=> 2-Phospho-D-glycerate + ADP (R08572, EC 2.7.1.165). Catalysed by glycerate 2-kinase: CCASEI_05820, CCASEI_10555.
- Glycolate + Oxygen <=> Glyoxylate + Hydrogen peroxide (R00475, EC 1.1.3.15). Catalysed by glycolate dehydrogenase FAD-linked subunit: CCASEI_02485.
- Glyoxylate + L-Glutamate <=> 2-Oxoglutarate + Glycine. Glycine + 2-Oxoglutarate <=> Glyoxylate + L-Glutamate (R00372, EC 2.6.1.-). Catalysed by 2-aminoadipate transaminase: CCASEI_03765.
- Glyoxylate <=> Glycine. L-Alanine + Glyoxylate <=> Pyruvate + Glycine (R00369, EC 2.6.1.-). Catalysed by 2-aminoadipate transaminase: CCASEI_03765.
- 3-Ketoglutaryl-[acp] methyl ester <=> 3-Hydroxyglutaryl-[acp] methyl ester. 3-Ketoglutaryl-[acp] methyl ester + NADPH + H+ <=> 3-Hydroxyglutaryl-[acp] methyl ester + NADP+ (R10116, EC 1.1.1.100). Catalysed by 3-oxoacyl-[acyl-carrier protein] reductase: CCASEI_09950.
- 3-Ketopimeloyl-[acp] methyl ester <=> 3-Hydroxypimeloyl-[acp] methyl ester. 3-Ketopimeloyl-[acp] methyl ester + NADPH + H+ <=> 3-Hydroxypimeloyl-[acp] methyl ester + NADP+ (R10120, EC 1.1.1.100). Catalysed by 3-oxoacyl-[acyl-carrier protein] reductase: CCASEI_09950.
- 2-Methoxy-6-all-trans-polyprenyl-1,4-benzoquinol <=> 5-Methoxy-2-methyl-3-(all-trans-polyprenyl)benzene-1,4-diol. S-Adenosyl-L-methionine + 2-Methoxy-6-all-trans-polyprenyl-1,4-benzoquinol <=> S-Adenosyl-L-homocysteine + 5-Methoxy-2-methyl-3-(all-trans-polyprenyl)benzene-1,4-diol (R09737, EC 2.1.1.201). Catalysed by demethylmenaquinone methyltransferase / 2-methoxy-6-polyprenyl-1,4-benzoquinol methylase: ubiE.
- UDP-glucose <=> UDP-glucuronate. UDP-glucose + H2O + 2 NAD+ <=> UDP-glucuronate + 2 NADH + 2 H+ (R00286, EC 1.1.1.22). Catalysed by UDPglucose 6-dehydrogenase: CCASEI_13015.
- D-Xylulose <=> D-Xylulose 5-phosphate. ATP + D-Xylulose <=> ADP + D-Xylulose 5-phosphate (R01639, EC 2.7.1.17). Catalysed by xylulokinase: CCASEI_05595.
- Dimethylbenzimidazole <=> N1-(5-Phospho-alpha-D-ribosyl)-5,6-dimethylbenzimidazole. Nicotinate D-ribonucleotide + Dimethylbenzimidazole <=> Nicotinate + N1-(5-Phospho-alpha-D-ribosyl)-5,6-dimethylbenzimidazole + H+ (R04148, EC 2.4.2.21). Catalysed by nicotinate-nucleotide--dimethylbenzimidazole phosphoribosyltransferase: CCASEI_05340.
- N1-(5-Phospho-alpha-D-ribosyl)-5,6-dimethylbenzimidazole <=> alpha-Ribazole. N1-(5-Phospho-alpha-D-ribosyl)-5,6-dimethylbenzimidazole + H2O <=> alpha-Ribazole + Orthophosphate (R04594, EC 3.1.3.73). Catalysed by ribonuclease H / adenosylcobalamin/alpha-ribazole phosphatase: CCASEI_05170.
- trans-Cinnamate <=> cis-3-(3-Carboxyethenyl)-3,5-cyclohexadiene-1,2-diol. trans-Cinnamate + Oxygen + NADH + H+ <=> cis-3-(3-Carboxyethenyl)-3,5-cyclohexadiene-1,2-diol + NAD+ (R06783, EC 1.14.12.19). Catalysed by 3-phenylpropionate/trans-cinnamate dioxygenase ferredoxin reductase component: CCASEI_11950.
- L-Leucine <=> 4-Methyl-2-oxopentanoate. L-Leucine + 2-Oxoglutarate <=> 4-Methyl-2-oxopentanoate + L-Glutamate (R01090, EC 2.6.1.42). Catalysed by branched-chain amino acid aminotransferase: CCASEI_05335.
- Pyruvate <=> L-Alanine. L-Alanine + 2-Oxoglutarate <=> Pyruvate + L-Glutamate (R00258, EC 2.6.1.2). Catalysed by alanine-synthesizing transaminase: CCASEI_13000.
- Anthraniloyl-CoA <=> 2-Methylquinolin-4-ol. Anthraniloyl-CoA + 2 Malonyl-CoA <=> 2-Methylquinolin-4-ol + 3 CO2 + 3 CoA (R12049, EC 2.3.1.-). Catalysed by acyl carrier protein: CCASEI_05075.
- Indoleglycerol phosphate <=> Indole. Indoleglycerol phosphate <=> Indole + D-Glyceraldehyde 3-phosphate (R02340, EC 4.2.1.20). Catalysed by tryptophan synthase alpha chain: trpA; tryptophan synthase beta chain: CCASEI_13965.
- Acetate <=> Acetyl-CoA. ATP + Acetate + CoA <=> AMP + Diphosphate + Acetyl-CoA (R00235, EC 6.2.1.1). Catalysed by acetyl-CoA synthetase: CCASEI_04175.
- 5,10-Methylenetetrahydrofolate <=> 5-Methyltetrahydrofolate. 5-Methyltetrahydrofolate + NAD+ <=> 5,10-Methylenetetrahydrofolate + NADH + H+ (R07168, EC 1.5.1.54). Catalysed by methylenetetrahydrofolate reductase (NADH): CCASEI_00745.
- 2-Oxo-3-hydroxy-4-phosphobutanoate <=> O-Phospho-4-hydroxy-L-threonine. O-Phospho-4-hydroxy-L-threonine + 2-Oxoglutarate <=> 2-Oxo-3-hydroxy-4-phosphobutanoate + L-Glutamate (R05085, EC 2.6.1.52). Catalysed by phosphoserine aminotransferase: CCASEI_10270.
- O-Phospho-L-serine <=> N-[(2S)-2-Amino-2-carboxyethyl]-L-glutamate. O-Phospho-L-serine + L-Glutamate <=> N-[(2S)-2-Amino-2-carboxyethyl]-L-glutamate + Orthophosphate (R11705, EC 2.5.1.140). Catalysed by N-(2-amino-2-carboxyethyl)-L-glutamate synthase: CCASEI_01785.
- 5-Aminopentanal <=> 5-Aminopentanoate. 5-Aminopentanal + NAD+ + H2O <=> 5-Aminopentanoate + NADH + H+ (R12215, EC 1.2.1.19). Catalysed by aminobutyraldehyde dehydrogenase: CCASEI_03820.
- Thiamin monophosphate <=> Thiamine. Thiamin monophosphate + H2O <=> Thiamine + Orthophosphate (R02135, EC 3.1.3.100). Catalysed by ribosome biogenesis GTPase / thiamine phosphate phosphatase: CCASEI_10715.
- 2-trans,6-trans-Farnesal <=> Farnesoic acid. 2-trans,6-trans-Farnesal + NAD+ + H2O <=> Farnesoic acid + NADH + H+ (R08146, EC 1.2.1.3). Catalysed by aldehyde dehydrogenase (NAD+): CCASEI_03125.
- 3-Ureidopropionate <=> beta-Alanine. 3-Ureidopropionate + H2O <=> beta-Alanine + CO2 + Ammonia (R00905, EC 3.5.1.6). Catalysed by beta-ureidopropionase / N-carbamoyl-L-amino-acid hydrolase: CCASEI_00920.
- (R)-3-Ureidoisobutyrate <=> (R)-3-Amino-2-methylpropanoate. (R)-3-Ureidoisobutyrate + H2O <=> (R)-3-Amino-2-methylpropanoate + CO2 + Ammonia (R04666, EC 3.5.1.6). Catalysed by beta-ureidopropionase / N-carbamoyl-L-amino-acid hydrolase: CCASEI_00920.
- Dethiobiotin <=> Biotin. Dethiobiotin + Sulfur donor + 2 S-Adenosyl-L-methionine + 2 e- + 2 H+ <=> Biotin + 2 L-Methionine + 2 5'-Deoxyadenosine (R01078, EC 2.8.1.6). Catalysed by biotin synthase: CCASEI_00910.
- L-Threonine <=> 2-Oxobutanoate. L-Threonine <=> 2-Oxobutanoate + Ammonia (R00996, EC 4.3.1.19). Catalysed by threonine dehydratase: CCASEI_05665.
- Ammonia <=> L-Glutamine. ATP + L-Glutamate + Ammonia <=> ADP + Orthophosphate + L-Glutamine (R00253, EC 6.3.1.2). Catalysed by glutamine synthetase: CCASEI_04880, CCASEI_04915, CCASEI_05210, CCASEI_05270.
- (2R)-3-Sulfolactate <=> 3-Sulfopyruvate. (2R)-3-Sulfolactate + NAD+ <=> 3-Sulfopyruvate + NADH + H+ (R07136, EC 1.1.1.37). Catalysed by malate dehydrogenase: CCASEI_11010.
- 3-Oxopropanoate <=> Acetyl-CoA. 3-Oxopropanoate + CoA + NAD+ <=> Acetyl-CoA + CO2 + NADH + H+ (R00705, EC 1.2.1.18, 1.2.1.27). Catalysed by malonate-semialdehyde dehydrogenase (acetylating) / methylmalonate-semialdehyde dehydrogenase: CCASEI_04200.
- 3-Oxopropanoate <=> Acetyl-CoA. 3-Oxopropanoate + CoA + NADP+ <=> Acetyl-CoA + CO2 + NADPH + H+ (R00706, EC 1.2.1.18). Catalysed by malonate-semialdehyde dehydrogenase (acetylating) / methylmalonate-semialdehyde dehydrogenase: CCASEI_04200.
- O-Phospho-L-homoserine <=> L-Threonine. O-Phospho-L-homoserine + H2O <=> L-Threonine + Orthophosphate (R01466, EC 4.2.3.1). Catalysed by threonine synthase: CCASEI_05240.
- Ascorbate <=> L-Ascorbate 6-phosphate. Protein N(pi)-phospho-L-histidine + Ascorbate <=> Protein histidine + L-Ascorbate 6-phosphate (R07671, EC 2.7.1.194). Catalysed by ascorbate PTS system EIIA or EIIAB component: CCASEI_05140; ascorbate PTS system EIIC component: ulaA (CCASEI_05145).
- 3-Aminopropanal <=> beta-Alanine. 3-Aminopropanal + NAD+ + H2O <=> beta-Alanine + NADH + H+ (R00904, EC 1.2.1.3). Catalysed by aldehyde dehydrogenase (NAD+): CCASEI_03125.
- L-Glutamate + L-Cysteine <=> gamma-L-Glutamyl-L-cysteine. ATP + L-Glutamate + L-Cysteine <=> ADP + Orthophosphate + gamma-L-Glutamyl-L-cysteine (R00894, EC 6.3.2.2). Catalysed by glutamate---cysteine ligase / carboxylate-amine ligase: CCASEI_12705.
- S-Adenosyl-L-methionine <=> S-Adenosyl-L-homocysteine. S-Adenosyl-L-methionine + DNA cytosine <=> S-Adenosyl-L-homocysteine + 5-Methylcytosine in DNA (R04858, EC 2.1.1.37). Catalysed by DNA (cytosine-5)-methyltransferase 1: CCASEI_11370.
- 1D-myo-Inositol 3-phosphate <=> myo-Inositol. 1D-myo-Inositol 3-phosphate + H2O <=> myo-Inositol + Orthophosphate (R01187, EC 3.1.3.25). Catalysed by myo-inositol-1(or 4)-monophosphatase: CCASEI_05755, CCASEI_06610.
- N4-Acetylaminobutanal <=> 4-Acetamidobutanoate. N4-Acetylaminobutanal + NAD+ + H2O <=> 4-Acetamidobutanoate + NADH + H+ (R05050, EC 1.2.1.3). Catalysed by aldehyde dehydrogenase (NAD+): CCASEI_03125.
- alpha-D-Galactose <=> alpha-D-Galactose 1-phosphate. ATP + alpha-D-Galactose <=> ADP + alpha-D-Galactose 1-phosphate (R01092, EC 2.7.1.6). Catalysed by galactokinase: CCASEI_05190.
- 2-Oxo-2,3-dihydrofuran-5-acetate <=> 3-Oxoadipate. 2-Oxo-2,3-dihydrofuran-5-acetate + H2O <=> 3-Oxoadipate (R02991, EC 3.1.1.24). Catalysed by 3-oxoadipate enol-lactonase: CCASEI_13805.
- 1-Acyl-sn-glycerol 3-phosphate <=> Phosphatidate. Phosphatidate + CoA <=> 1-Acyl-sn-glycerol 3-phosphate + Acyl-CoA (R02241, EC 2.3.1.51). Catalysed by 1-acyl-sn-glycerol-3-phosphate acyltransferase: CCASEI_05410.
- 1,2-Diacyl-sn-glycerol <=> Triacylglycerol. Triacylglycerol + CoA <=> 1,2-Diacyl-sn-glycerol + Acyl-CoA (R02251, EC 2.3.1.20). Catalysed by diacylglycerol O-acyltransferase / trehalose O-mycolyltransferase / mycolyltransferase Ag85: CCASEI_02075, CCASEI_12215, CCASEI_13180.
- 2,5-Dioxopentanoate <=> 2-Oxoglutarate. 2,5-Dioxopentanoate + NADP+ + H2O <=> 2-Oxoglutarate + NADPH + H+ (R00264, EC 1.2.1.3). Catalysed by aldehyde dehydrogenase (NAD+): CCASEI_03125.
- (S)-1-Pyrroline-5-carboxylate <=> L-Proline. L-Proline + NAD+ <=> (S)-1-Pyrroline-5-carboxylate + NADH + H+ (R01248, EC 1.5.1.2). Catalysed by pyrroline-5-carboxylate reductase: CCASEI_02290.
- Phosphatidate <=> CDP-diacylglycerol. CTP + Phosphatidate <=> Diphosphate + CDP-diacylglycerol (R01799, EC 2.7.7.41). Catalysed by phosphatidate cytidylyltransferase: CCASEI_06050.
- L-Arogenate <=> L-Phenylalanine. L-Arogenate <=> L-Phenylalanine + H2O + CO2 (R00691, EC 4.2.1.51). Catalysed by prephenate dehydratase: CCASEI_13315.
- UDP-glucose <=> UDP-6-sulfoquinovose. UDP-glucose + Sulfite <=> UDP-6-sulfoquinovose + H2O (R05775, EC 3.13.1.1). Catalysed by UDP-sulfoquinovose synthase: CCASEI_09845.
- Hexadecanoic acid <=> Palmitoyl-CoA. ATP + Hexadecanoic acid + CoA <=> AMP + Palmitoyl-CoA + Diphosphate (R01280, EC 6.2.1.3). Catalysed by long-chain-fatty-acid---CoA ligase: CCASEI_02225, CCASEI_02230, CCASEI_02235, CCASEI_04455.
- D-Ribose 5-phosphate <=> 5-Phospho-alpha-D-ribose 1-diphosphate. ATP + D-Ribose 5-phosphate <=> AMP + 5-Phospho-alpha-D-ribose 1-diphosphate (R01049, EC 2.7.6.1). Catalysed by ribose-phosphate pyrophosphokinase: CCASEI_09725.
- D-Ribose 5-phosphate + D-Glyceraldehyde 3-phosphate + L-Glutamine <=> Pyridoxal phosphate. D-Ribose 5-phosphate + D-Glyceraldehyde 3-phosphate + L-Glutamine <=> Pyridoxal phosphate + L-Glutamate + 3 H2O + Orthophosphate (R10089, EC 4.3.3.6). Catalysed by pyridoxal 5'-phosphate synthase pdxS subunit: CCASEI_01570.
- 2-Oxoadipate <=> Glutaryl-CoA. 2-Oxoadipate + CoA + NAD+ <=> Glutaryl-CoA + CO2 + NADH + H+ (R01933, EC 1.2.1.-). Catalysed by dihydrolipoyl dehydrogenase: CCASEI_02080.
- 3-Dehydroshikimate <=> 3,4-Dihydroxybenzoate. 3-Dehydroshikimate <=> 3,4-Dihydroxybenzoate + H2O (R01627, EC 4.2.1.118). Catalysed by 3-dehydroshikimate dehydratase: CCASEI_03730.
- Malonyl-[acyl-carrier protein] + Hexadecanoyl-[acp] <=> 3-Oxostearoyl-[acp]. Hexadecanoyl-[acp] + Malonyl-[acyl-carrier protein] <=> 3-Oxostearoyl-[acp] + Acyl-carrier protein + CO2 (R07762, EC 2.3.1.-). Catalysed by fatty acid synthase, bacteria type: CCASEI_02190, CCASEI_11355.
- 3-Oxostearoyl-[acp] <=> (3R)-3-Hydroxyoctadecanoyl-[acyl-carrier protein]. 3-Oxostearoyl-[acp] + NADPH + H+ <=> (3R)-3-Hydroxyoctadecanoyl-[acyl-carrier protein] + NADP+ (R07763, EC 1.1.1.100, 2.3.1.-). Catalysed by 3-oxoacyl-[acyl-carrier protein] reductase: CCASEI_09950; fatty acid synthase, bacteria type: CCASEI_02190, CCASEI_11355.
- (3R)-3-Hydroxyoctadecanoyl-[acyl-carrier protein] <=> (2E)-Octadecenoyl-[acp]. (3R)-3-Hydroxyoctadecanoyl-[acyl-carrier protein] <=> (2E)-Octadecenoyl-[acp] + H2O (R07764, EC 2.3.1.-). Catalysed by fatty acid synthase, bacteria type: CCASEI_02190, CCASEI_11355.
- (2E)-Octadecenoyl-[acp] <=> Octadecanoyl-[acyl-carrier protein]. (2E)-Octadecenoyl-[acp] + NADH + H+ <=> Octadecanoyl-[acyl-carrier protein] + NAD+ (R07765, EC 2.3.1.-). Catalysed by fatty acid synthase, bacteria type: CCASEI_02190, CCASEI_11355.
- Octanoic acid <=> [Lipoyl-carrier protein E2]-N6-octanoyl-L-lysine. ATP + Octanoic acid + Lipoyl-carrier protein E2 <=> [Lipoyl-carrier protein E2]-N6-octanoyl-L-lysine + AMP + Diphosphate (R12429, EC 6.3.1.20). Catalysed by lipoate---protein ligase: CCASEI_06570.
- Retinol <=> Retinal. Retinol + NAD+ <=> Retinal + NADH + H+ (R02124, EC 1.1.1.1). Catalysed by alcohol dehydrogenase, propanol-preferring: CCASEI_13985.
- CoA <=> Acyl-carrier protein. CoA + Apo-[acyl-carrier protein] <=> Adenosine 3',5'-bisphosphate + Acyl-carrier protein (R01625, EC 2.7.8.7). Catalysed by holo-[acyl-carrier protein] synthase: acpS (CCASEI_11350).
- Hexadecanoyl-[acp] <=> Palmitoyl-CoA. Hexadecanoyl-[acp] + CoA <=> Palmitoyl-CoA + Acyl-carrier protein (R10700, EC 2.3.1.-). Catalysed by fatty acid synthase, bacteria type: CCASEI_02190, CCASEI_11355.
- Acetoacetyl-CoA <=> Acetoacetate. Succinyl-CoA + Acetoacetate <=> Succinate + Acetoacetyl-CoA (R00410, EC 2.8.3.5). Catalysed by 3-oxoacid CoA-transferase subunit A: CCASEI_13790; 3-oxoacid CoA-transferase subunit B: CCASEI_13785.
- Acetoacetyl-CoA <=> (S)-3-Hydroxybutanoyl-CoA. (S)-3-Hydroxybutanoyl-CoA + NADP+ <=> Acetoacetyl-CoA + NADPH + H+ (R01976, EC 1.1.1.157). Catalysed by 3-hydroxybutyryl-CoA dehydrogenase: CCASEI_13720.
- 3-Oxopropanoate <=> beta-Alanine. beta-Alanine + 2-Oxoglutarate <=> 3-Oxopropanoate + L-Glutamate (R00908, EC 2.6.1.19). Catalysed by 4-aminobutyrate aminotransferase / (S)-3-amino-2-methylpropionate transaminase / 5-aminovalerate transaminase: CCASEI_04040.
- Propanoyl-CoA <=> Propanoyl phosphate. Propanoyl-CoA + Orthophosphate <=> Propanoyl phosphate + CoA (R00921, EC 2.3.1.8). Catalysed by phosphate acetyltransferase: eutD.
- 2-Chloro-3-oxoadipate <=> 2,5-Dichloro-4-oxohex-2-enedioate. 2,5-Dichloro-4-oxohex-2-enedioate + 2 NADH + 2 H+ <=> 2-Chloro-3-oxoadipate + Hydrochloric acid + 2 NAD+ (R06848, EC 1.3.1.32). Catalysed by maleylacetate reductase: CCASEI_13840.
- Fumarate <=> L-Aspartate. L-Aspartate <=> Fumarate + Ammonia (R00490, EC 4.3.1.1). Catalysed by aspartate ammonia-lyase: aspA (CCASEI_07250).
- L-Glutamate <=> L-Glutamine. L-Glutamine + H2O <=> L-Glutamate + Ammonia (R00256, EC 3.5.1.2, 6.3.5.5). Catalysed by glutaminase: CCASEI_11330; carbamoyl-phosphate synthase large subunit: carB; carbamoyl-phosphate synthase small subunit: CCASEI_07615; phosphoribosylformylglycinamidine synthase subunit PurQ / glutaminase: CCASEI_12250.
- L-Glutamate <=> D-Glutamate (R00260, EC 5.1.1.3). Catalysed by glutamate racemase: CCASEI_11415.
- 2-Oxoglutarate <=> L-Glutamate. 2 L-Glutamate + NADP+ <=> L-Glutamine + 2-Oxoglutarate + NADPH + H+ (R00114, EC 1.4.1.13). Catalysed by glutamate synthase (NADPH) large chain: CCASEI_04875; glutamate synthase (NADPH) small chain: gltD.
